Valine, leucine and isoleucine degradation in Proteus mirabilis (strain HI4320)
Subsystem of Path2Models BMID000000141829, a genome-scale metabolic model of Proteus mirabilis (strain HI4320). It holds 16 reactions and 13 genes.
The model assigns no subsystems; reactions are grouped by the KEGG pathway of their KEGG reaction, so a group may be only a fragment of its pathway. Arrows are two-way because the pipeline did not curate directions.

1. 3-Hydroxyisopentyl-CoA hydro-lyase, EC 4.2.1.17
   H2O + 3-methylbut-2-enoyl-CoA <=> 3-hydroxyisovaleryl-CoA  (intracellular)
   Genes: fadJ or fadB

2. acetyl-CoA:propanoyl-CoA 2-C-acetyltransferase, EC 2.3.1.16, 2.3.1.9
   CoA + 2-methylacetoacetyl-CoA(4-) <=> acetyl-CoA(4-) + propionyl-CoA(4-)  (intracellular)
   Genes: fadI or fadA

3. (2S,3S)-3-Hydroxy-2-methylbutanoyl-CoA hydro-liase, EC 4.2.1.17
   H2O + 2-methylbut-2-enoyl-CoA <=> (2S,3S)-3-hydroxy-2-methylbutanoyl-CoA(4-)  (intracellular)
   Genes: fadJ or fadB

4. (2S,3S)-3-hydroxy-2-methylbutanoyl-CoA:NAD+ oxidoreductase, EC 1.1.1.178, 1.1.1.35
   H(+) + NADH(2-) + 2-methylacetoacetyl-CoA(4-) <=> (2S,3S)-3-hydroxy-2-methylbutanoyl-CoA(4-) + NAD(+)  (intracellular)
   Genes: fadJ or fadB

5. enzyme N6-(dihydrolipoyl)lysine:NAD+ oxidoreductase, EC 1.8.1.4
   H(+) + NADH(2-) + Enzyme N6-(lipoyl)lysine <=> dihydrolipoylprotein + NAD(+)  (intracellular)
   Genes: lpdA or sucA or odhB or aceF or aceE

6. (S)-2-methylbutanoyl-CoA:enzyme N6-(dihydrolipoyl)lysine S-(2-methylbutanoyl)transferase, EC 2.3.1.168
   dihydrolipoylprotein + 2-methylbutanoyl-CoA <=> CoA + [Dihydrolipoyllysine-residue (2-methylpropanoyl)transferase] S-(2-methylbutanoyl)dihydrolipoyllysine  (intracellular)
   Genes: lpdA

7. R07604, EC 1.2.4.4
   H(+) + [Dihydrolipoyllysine-residue (2-methylpropanoyl)transferase] S-(2-methylbutanoyl)dihydrolipoyllysine + Thiamine diphosphate <=> 2-Methyl-1-hydroxybutyl-TPP + Enzyme N6-(lipoyl)lysine  (intracellular)
   Genes: lpdA

8. R07603, EC 1.2.4.4
   2 H(+) + (S)-3-methyl-2-oxovalerate + Thiamine diphosphate <=> CO(2) + 2-Methyl-1-hydroxybutyl-TPP  (intracellular)
   Genes: lpdA

9. 3-Hydroxy-2-methylpropanoate:NAD+ oxidoreductase, EC 1.1.1.31, 1.1.1.35
   3-hydroxy-2-isobutyrate + NAD(+) <=> H(+) + NADH(2-) + (S)-methylmalonate semialdehyde  (intracellular)
   Genes: fadJ or fadB

10. L-leucine:NAD+ oxidoreductase (deaminating), EC 1.4.1.9
   H(+) + NADH(2-) + NH4(+) + 4-methyl-2-oxopentanoate <=> L-leucine zwitterion + H2O + NAD(+)  (intracellular)
   Genes: PMI_RS16410

11. L-Leucine:2-oxoglutarate aminotransferase, EC 2.6.1.42, 2.6.1.6, 2.6.1.67
   4-methyl-2-oxopentanoate + L-glutamate <=> L-leucine zwitterion + 2-oxoglutarate  (intracellular)
   Genes: PMI_RS16410 or MetaCyc_GJIW_3377_MONOMER

12. L-Valine:2-oxoglutarate aminotransferase, EC 2.6.1.42, 2.6.1.6
   3-methyl-2-oxobutanoate + L-glutamate <=> L-valine zwitterion + 2-oxoglutarate  (intracellular)
   Genes: PMI_RS16410 or PMI_RS08655 or PMI_RS14095 or MetaCyc_GJIW_3377_MONOMER

13. L-Isoleucine:2-oxoglutarate aminotransferase, EC 2.6.1.42, 2.6.1.67
   2-oxoglutarate + L-isoleucine zwitterion <=> (S)-3-methyl-2-oxovalerate + L-glutamate  (intracellular)
   Genes: PMI_RS16410 or MetaCyc_GJIW_3377_MONOMER

14. L-Isoleucine:oxygen oxidoreductase (deaminating), EC 1.4.3.2
   H2O + L-isoleucine zwitterion + dioxygen <=> NH4(+) + hydrogen peroxide + (S)-3-methyl-2-oxovalerate  (intracellular)
   Genes: PMI_RS16410

15. L-Valine:NAD+ oxidoreductase(deaminating), EC 1.4.1.23, 1.4.1.9
   H(+) + NADH(2-) + NH4(+) + 3-methyl-2-oxobutanoate <=> L-valine zwitterion + H2O + NAD(+)  (intracellular)
   Genes: PMI_RS08655 or PMI_RS14095 or PMI_RS16410

16. (S)-3-Hydroxyisobutyryl-CoA hydro-lyase, EC 4.2.1.17
   H2O + methacrylyl-CoA <=> (S)-3-hydroxyisobutyryl-CoA  (intracellular)
   Genes: fadJ or fadB

Genes: lpdA, sucA, odhB, aceF, aceE, fadJ, fadB, PMI_RS16410, PMI_RS08655, PMI_RS14095, MetaCyc_GJIW_3377_MONOMER, fadI, fadA